AGORA2 Cutibacterium acnes HL050PA3: Pyrimidine catabolism
Organism: Cutibacterium acnes HL050PA3
16 reactions and 17 genes.

1. ATP:2-deoxy-5-hydroxymethylcytidine-5-diphosphate phosphotransferase (2DOHMC5DPT)
   2-Deoxy-5-hydroxymethylcytidine-5-diphosphate + ATP <-> 2-Deoxy-5-hydroxymethylcytidine-5-triphosphate + ADP  (cytosol)
   Genes: WP_002515614.1

2. dCMP deaminase irreversible (DCMPDAi)
   dCMP + H2O + H+ -> dUMP + Ammonium  (cytosol)
   Genes: HMPREF9600_RS07860

3. 5-Nucleotidase (dUMP) (NTD1), EC 3.1.3.5, 3.1.3.89
   dUMP + H2O -> Deoxyuridine + phosphate  (cytosol)
   Genes: HMPREF9600_RS06755 or HMPREF9600_RS06760

4. dCTP aminohydrolase (dUMP-forming) (DCTPAH)
   dCTP + 2 H2O -> dUMP + Ammonium + Diphosphate  (cytosol)
   Genes: HMPREF9600_RS00675 or WP_002514731.1

5. NAD dependent dihydoorotic acid dehydrogenase (DHORDnad)
   (S)-dihydroorotate + NAD+ -> H+ + NADH + Orotate  (cytosol)
   Genes: 765102.3.1746_10.peg or 765102.3.1747_11.peg

6. DUTP Diphosphatase (DUTPDP), EC 3.6.1.-, 3.6.1.23, 3.6.1.9
   dUTP + H2O -> dUMP + H+ + Diphosphate  (cytosol)
   Genes: (HMPREF9600_RS02695 or WP_002524983.1) or (HMPREF9600_RS07470 or WP_002516473.1)

7. 5-Nucleotidase (dCMP) (NTD3), EC 3.1.3.5, 3.1.3.89
   dCMP + H2O -> Deoxycytidine + phosphate  (cytosol)
   Genes: HMPREF9600_RS06755 or HMPREF9600_RS06760

8. Deoxycytidine Deaminase (DCYTD), EC 3.5.4.5
   Deoxycytidine + H2O + H+ -> Deoxyuridine + Ammonium  (cytosol)
   Genes: (WP_002514731.1 or HMPREF9600_RS00675) or HMPREF9600_RS00610

9. 5-Nucleotidase (CMP) (NTD4), EC 3.1.3.5, 3.1.3.91
   CMP + H2O -> Cytidine + phosphate  (cytosol)
   Genes: HMPREF9600_RS06760 or HMPREF9600_RS06755

10. Cytidine Deaminase (CYTD), EC 3.5.4.5
   Cytidine + H2O + H+ -> Ammonium + Uridine  (cytosol)
   Genes: (WP_002514731.1 or HMPREF9600_RS00675) or HMPREF9600_RS00610

11. 5-Nucleotidase (dTMP) (NTD5), EC 3.1.3.35, 3.1.3.5, 3.1.3.89
   dTMP + H2O -> phosphate + Thymidine  (cytosol)
   Genes: HMPREF9600_RS06760 or HMPREF9600_RS06755

12. Thymidine Phosphorylase (TMDPP), EC 2.4.2.2, 2.4.2.4
   phosphate + Thymidine <-> 2-Deoxy-D-ribose 1-phosphate + Thymine  (cytosol)
   Genes: HMPREF9600_RS01145 or WP_002516498.1

13. 5, 6-Dihydrothymine:NAD+ Oxidoreductase (r0330), EC 1.3.1.1
   H+ + NADH + Thymine -> 5,6-dihydrothymine + NAD+  (cytosol)
   Genes: WP_011183816.1

14. P1,P4-Bis(5-nucleosyl)-tetraphosphate nucleotidohydrolase (UP4GH), EC 3.6.1.17
   H2O + P1,P4-Bis(5-uridyl) tetraphosphate; UppppU <-> 2 H+ + UMP + UTP  (cytosol)
   Genes: HMPREF9600_RS01105

15. 5-Nucleotidase (UMP) (NTD2), EC 3.1.3.5
   H2O + UMP -> phosphate + Uridine  (cytosol)
   Genes: HMPREF9600_RS06755 or HMPREF9600_RS06760

16. 5, 6-Dihydrouracil:NAD+ Oxidoreductase (r0236), EC 1.3.1.1
   5,6-dihydrouracil + NAD+ -> H+ + NADH + uracil  (cytosol)
   Genes: WP_011183816.1